SRR9220580.asm1 (Gibbons-Lab/2021_microbiome_course_data): Central Metabolism
Organism: an organism or community that the file does not name
8 reactions and 12 genes.
The model file names no subsystems; reactions are grouped by the subsystem or pathway that their identifiers have in BiGG, VMH, KEGG or MetaCyc, so a group may be only a fragment of its pathway.

1. 1,3-propanediol dehydrogenase, EC 1.1.1.202
   3-Hydroxypropanal + H+ + Nicotinamide adenine dinucleotide - reduced ⇌ 1,3-Propanediol + Nicotinamide adenine dinucleotide  (cytosol)
   Genes: k141_306_36
   Rhea 23188, 23189; KEGG R03119; MetaNetX MNXR94691

2. Glycerol-3-phosphate dehydrogenase (FAD), EC 1.1.5.3, 1.1.99.5
   Flavin adenine dinucleotide oxidized + Glycerol 3-phosphate ⇌ Dihydroxyacetone phosphate + Flavin adenine dinucleotide reduced  (cytosol)
   Genes: k141_307_96
   Rhea 31283, 31284; KEGG R00848; MetaNetX MNXR99875

3. Isobutyryl-CoA mutase, EC 5.4.99.13
   Butanoyl-CoA ⇌ Isobutyryl-CoA  (cytosol)
   Genes: k141_21_18
   Rhea 13141, 13142; KEGG R01181; MetaNetX MNXR100777

4. Inositol 2-dehydrogenase, EC 1.1.1.18
   Myo-Inositol + Nicotinamide adenine dinucleotide → 2-Inosose + H+ + Nicotinamide adenine dinucleotide - reduced  (cytosol)
   Genes: k141_26_103
   Rhea 16949, 16950; KEGG R01183; MetaNetX MNXR100842

5. 3-oxoacid CoA-transferase (Succinyl-CoA: acetoacetate), EC 2.8.3.5
   Acetoacetate + Succinyl-CoA ⇌ Acetoacetyl-CoA + Succinate  (cytosol)
   Genes: k141_21_21 or k141_639_82 or (k141_639_81 and k141_639_82)
   Rhea 25480, 25481; KEGG R00410; MetaNetX MNXR102148

6. Fumarate reductase / succinate dehydrogenase (irreversible) (periplasmic, membrane potential dissipating)
   2 H+ [periplasm] + Menaquinone 8 [cytosol] + Succinate [cytosol] → Fumarate [cytosol] + 2 H+ [cytosol] + Menaquinol 8 [cytosol]
   Genes: k141_251_20
   MetaNetX MNXR99638

7. Pyruvate,phosphate dikinase., EC 2.7.9.1
   ATP + Phosphate + Pyruvate → AMP + H+ + Phosphoenolpyruvate + Diphosphate  (cytosol)
   Genes: k141_322_5 or k141_456_81 or k141_639_222 or k141_74_168
   Rhea 10756, 10757; KEGG R00206; MetaNetX MNXR103107

8. Vinylacetyl-CoA Delta-isomerase, EC 5.3.3.3
   Vinylacetyl-CoA ⇌ Crotonoyl-CoA  (cytosol)
   Rhea 10572, 10573; KEGG R03031; MetaNetX MNXR105181